210007.7 (emmamglass/PATHGENN): Purine metabolism
Organism: Streptococcus mutans UA159
66 reactions and 64 genes.
The model file names no subsystems; reactions are grouped by the subsystem or pathway that their identifiers have in BiGG, VMH, KEGG or MetaCyc, so a group may be only a fragment of its pathway.
The model names genes by KEGG entries, such as smu:SMU_2005. These are probably homologs, not this organism's own genes.

- dAMP + ATP + H+ ⇌ dADP + ADP in the cytosol. Atp:Damp Phosphotransferase (EC 2.7.4.11, 2.7.4.3), encoded by smu:SMU_2005.
- Phosphoenolpyruvate + H+ + dADP ⇌ Pyruvate + dATP in the cytosol. dATP:pyruvate 2-O-phosphotransferase (EC 2.7.1.40), encoded by smu:SMU_1190.
- GDP + Phosphoenolpyruvate + H+ ⇌ Pyruvate + GTP in the cytosol. GTP:pyruvate 2-O-phosphotransferase (EC 2.7.1.40), encoded by smu:SMU_1190.
- Phosphoenolpyruvate + H+ + dGDP ⇌ Pyruvate + dGTP in the cytosol. dATP:pyruvate O2-phosphotransferase (EC 2.7.1.40), encoded by smu:SMU_1190.
- dGTP + H2O → PPi + 2 H+ + dGMP in the cytosol. 2'-Deoxyguanosine 5'-triphosphate diphosphohydrolase (EC 3.6.1.-, 3.6.1.19), encoded by ntr:B0W44_04475 or smu:SMU_1717c.
- dGMP + H2O → Deoxyguanosine + Phosphate in the cytosol. 2'-Deoxyguanosine 5'-monophosphate phosphohydrolase (EC 3.1.3.5), encoded by stf:Ssal_01083 or paee:R70331_06225 or bih:BIP78_1623 or llm:llmg_0192.
- ATP + H+ + dGMP ⇌ ADP + dGDP in the cytosol. Dgmp Phosphotransferase (EC 2.7.4.12, 2.7.4.8), encoded by smu:SMU_478.
- GDP + trdrd ⇌ H2O + dGDP + trdox in the cytosol. 2'-Deoxyguanosine 5'-diphosphate:oxidized-thioredoxin (EC 1.17.4.1), encoded by jpo:G7058_09485 or smu:SMU_668c or smu:SMU_667 or abi:Aboo_1160.
- ADP + trdrd ⇌ H2O + dADP + trdox in the cytosol. 2'-Deoxyadenosine 5'-diphosphate:oxidized-thioredoxin (EC 1.17.4.1), encoded by jpo:G7058_09485 or smu:SMU_668c or smu:SMU_667 or abi:Aboo_1160.
- AMP + ATP + H+ ⇌ 2 ADP in the cytosol. Adenylokinase (EC 2.7.4.3), encoded by smu:SMU_2005.
- ADP + 2 H+ + Carbamoylphosphate → ATP + CO2 + NH3 in the cytosol. ATP:carbamate phosphotransferase (EC 2.7.2.2), encoded by smu:SMU_265.
- 2',3'-Cyclic GMP + H2O ⇌ Gp + H+ in the cytosol. 2',3'-Cyclic GMP 3'-nucleotidohydrolase (EC 3.1.4.16), encoded by stf:Ssal_01083.
- H2O + Gp → Guanosine + Phosphate in the cytosol. 3'-nucleotidase (GMP) (EC 3.1.3.6), encoded by stf:Ssal_01083.
- GMP + H2O ⇌ Phosphate + Guanosine in the cytosol. 5'-AMP nucleotidase (EC 3.1.3.5), encoded by stf:Ssal_01083 or paee:R70331_06225 or bih:BIP78_1623 or llm:llmg_0192.
- 2',3'-Cyclic AMP + H2O ⇌ 3'-AMP + H+ in the cytosol. 2',3'-Cyclic AMP 3'-nucleotidohydrolase (EC 3.1.4.16), encoded by stf:Ssal_01083.
- H2O + 3'-AMP → Phosphate + Adenosine in the cytosol. 3'-Adenosine monophosphate phosphohydrolase (EC 3.1.3.6), encoded by stf:Ssal_01083.
- Phosphate + Adenosine ⇌ Adenine + Ribose 1-phosphate in the cytosol. Purine Nucleoside Phosphorylase (EC 2.4.2.1), encoded by smu:SMU_1227 or smu:SMU_1229.
- Adenine + PRPP → PPi + AMP + H+ in the cytosol. ADENPRIBOSYLTRAN-RXN (EC 2.4.2.7, 2.4.2.8), encoded by syf:Synpcc7942_2454 or smua:SMUFR_1273 or smu:SMU_14.
- Adenine + deoxyribose-1-phosphate → Phosphate + Deoxyadenosine in the cytosol. Deoxyadenosine:orthophosphate ribosyltransferase (EC 2.4.2.1), encoded by smu:SMU_1227 or smu:SMU_1229.
- H2O + H+ + Deoxyadenosine ⇌ NH3 + Deoxyinosine in the cytosol. Deoxyadenosine Aminohydrolase (EC 3.5.4.4), encoded by smu:SMU_1295.
- HYXN + Ribose 1-phosphate → Phosphate + Inosine in the cytosol. Inosine:Phosphate Alpha-D-Ribosyltransferase (EC 2.4.2.1, 2.4.2.15), encoded by smu:SMU_1227 or smu:SMU_1229.
- H2O + IMP ⇌ Inosine + Phosphate in the cytosol. 5'-AMP nucleotidase (EC 3.1.3.5, 3.1.3.99), encoded by stf:Ssal_01083 or paee:R70331_06225 or bih:BIP78_1623 or llm:llmg_0192.
- H2O + H+ + Adenosine ⇌ NH3 + Inosine in the cytosol. Adenosine Deaminase (EC 3.5.4.4), encoded by smu:SMU_1295.
- XAN + Ribose 1-phosphate → Phosphate + Xanthosine in the cytosol. Xanthosine:Orthophosphate Ribosyltransferase (EC 2.4.2.-, 2.4.2.1), encoded by smu:SMU_1227 or smu:SMU_1229.
- Guanine + Ribose 1-phosphate → Phosphate + Guanosine in the cytosol. Purine Nucleoside Phosphorylase (EC 2.4.2.1, 2.4.2.15), encoded by smu:SMU_1227 or smu:SMU_1229.
- H2O + AMP → Adenosine + Phosphate in the cytosol. 5'-Nucleotidase (EC 3.1.3.5), encoded by stf:Ssal_01083 or paee:R70331_06225 or bih:BIP78_1623 or llm:llmg_0192.
- H2O + dAMP → Deoxyadenosine + Phosphate in the cytosol. 2'-Deoxyadenosine 5'-monophosphate phosphohydrolase (EC 3.1.3.5), encoded by stf:Ssal_01083 or paee:R70331_06225 or bih:BIP78_1623 or llm:llmg_0192.
- APS + PPi → Sulfate + ATP in the cytosol. Sulfate Adenylyltransferase (EC 2.7.7.4), encoded by bvl:BF3285c1_0489 or gur:Gura_3828 or gdj:Gdia_3126 or fer:FNB15_04195 or gao:A2G06_08380.
- ATP + APS ⇌ 3-phosphoadenylylsulfate + ADP + H+ in the cytosol. Adenylylsulfate Kinase (EC 2.7.1.25), encoded by bvl:BF3285c1_0489 or gur:Gura_3828 or gdj:Gdia_3126 or fer:FNB15_04195.
- Guanine + PRPP → PPi + H+ + GMP in the cytosol. Diphosphate 5-Phospho-Alpha-D-Ribosyltransferase (EC 2.4.2.22, 2.4.2.7, 2.4.2.8), encoded by syf:Synpcc7942_2454 or pchi:PC41400_10305 or smua:SMUFR_1273 or smu:SMU_14.
- ATP + H+ + GMP ⇌ ADP + GDP in the cytosol. Guanylate Kinase (EC 2.7.4.8), encoded by smu:SMU_478.
- 5-Amino-4-imidazolecarboxyamide + PRPP → AICAR + PPi + H+ in the cytosol. 1-(5'-Phosphoribosyl)-5-Amino-4-Imidazolecarboxamide:Pyrophosphate Phosphoribosyltransferase (EC 2.4.2.7), encoded by syf:Synpcc7942_2454 or smua:SMUFR_1273.
- 10-Formyltetrahydrofolate + AICAR ⇌ FAICAR + Tetrahydrofolate in the cytosol. 10-Formyltetrahydrofolate:5'-phosphoribosyl-5-amino-4- (EC 2.1.2.3), encoded by smu:SMU_37.
- 10-Formyltetrahydrofolate + GAR ⇌ H+ + Tetrahydrofolate + N-Formyl-GAR in the cytosol. Phosphoribosylglycinamide Formyltransferase (EC 2.1.2.2), encoded by smu:SMU_35.
- N-Formyl-GAR + H2O + ATP + L-Glutamine → ADP + Phosphate + L-Glutamate + H+ + 5'-Phosphoribosylformylglycinamidine in the cytosol. Phosphoribosylformylglycinamidine Synthase (EC 6.3.5.3), encoded by smu:SMU_30.
- 5'-Phosphoribosylformylglycinamidine + ATP ⇌ AIR + ADP + Phosphate + H+ in the cytosol. Phosphoribosylformylglycinamidine Cyclo-Ligase (EC 6.3.3.1), encoded by smu:SMU_34 or bpro:PMF13cell1_05378 or clt:CM240_2724.
- ATP + H2CO3 + AIR → 5-phosphoribosyl-5-carboxyaminoimidazole + ADP + Phosphate + 2 H+ in the cytosol. 5-Amino-1-(5-Phospho-D-Ribosyl)Imidazole:Carbon-Dioxide Ligase (Adp-Forming) (EC 6.3.4.18), encoded by smu:SMU_51.
- FAICAR → H2O + IMP in the cytosol. IMP 1,2-hydrolase (decyclizing) (EC 2.1.2.3, 3.5.4.10), encoded by smu:SMU_37.
- IMP + H2O + NAD ⇌ XMP + NADH + H+ in the cytosol. IMP dehydrogenase (EC 1.1.1.205), encoded by smu:SMU_2157 or alm:AO498_04495.
- H2O + XMP → Xanthosine + Phosphate in the cytosol. Xanthosine 5'-Phosphate Phosphohydrolase (EC 3.1.3.5), encoded by stf:Ssal_01083 or paee:R70331_06225 or bih:BIP78_1623 or llm:llmg_0192.
- ATP + NH3 + XMP → PPi + AMP + 3 H+ + GMP in the cytosol. Gmp Synthetase (EC 6.3.4.1, 6.3.5.2), encoded by smu:SMU_1228c or smu:SMU_1066.
- H2O + ATP + L-Glutamine + XMP → PPi + AMP + L-Glutamate + 3 H+ + GMP in the cytosol. GMP synthase (EC 6.3.5.2), encoded by smu:SMU_1228c or smu:SMU_1066.
- L-Aspartate + GTP + IMP → GDP + Adenylosuccinate + Phosphate + 2 H+ in the cytosol. ADENYLOSUCCINATE-SYNTHASE-RXN (EC 6.3.4.4), encoded by smu:SMU_268.
- Adenylosuccinate ⇌ AMP + Fumarate in the cytosol. 6-N-(1,2-dicarboxyethyl)AMP AMP-lyase (EC 4.3.2.2), encoded by smu:SMU_59.
- SAICAR ⇌ Fumarate + AICAR in the cytosol. 6-N-(1,2-Dicarboxyethyl)Amp Amp-Lyase (EC 4.3.2.2), encoded by smu:SMU_59.
- ATP → cAMP + PPi + H+ in the cytosol. Adenylate Cyclase, Nucleus (EC 4.6.1.1), encoded by dfl:DFE_0830 or ter:Tery_3412 or lbo:LBWT_16550 or aba:Acid345_2395 or lfs:HFV01_24045 or bof:FQV39_14950 or len:LEP3755_10520.
- GTP → cGMP + PPi + H+ in the cytosol. Guanylate Cyclase, Nucleus (EC 4.6.1.1, 4.6.1.2), encoded by dfl:DFE_0830 or ter:Tery_3412 or lbo:LBWT_16550 or aba:Acid345_2395 or lfs:HFV01_24045 or bof:FQV39_14950 or len:LEP3755_10520.
- dITP + H2O → dIMP + PPi + 2 H+ in the cytosol. 2'-Deoxyinosine-5'-triphosphate pyrophosphohydrolase (EC 3.6.1.-, 3.6.1.19), encoded by ntr:B0W44_04475 or smu:SMU_1717c.
- XTP + H2O → PPi + 2 H+ + XMP in the cytosol. XTP pyrophosphohydrolase (EC 3.6.1.-, 3.6.1.19, 3.6.1.66), encoded by ntr:B0W44_04475 or smu:SMU_1717c.
- H2O + GTP → PPi + 2 H+ + GMP in the cytosol. GTP diphosphohydrolase (diphosphate-forming) (EC 3.6.1.19, 3.6.1.8), encoded by ntr:B0W44_04475 or smu:SMU_1717c.
- ITP + H2O → PPi + 2 H+ + IMP in the cytosol. Inosine 5'-triphosphate pyrophosphohydrolase (EC 3.6.1.-, 3.6.1.19, 3.6.1.8), encoded by ntr:B0W44_04475 or smu:SMU_1717c.
- XAN + PRPP → PPi + H+ + XMP in the cytosol. Xmp:Pyrophosphate Phosphoribosyltransferase (EC 2.4.2.22, 2.4.2.8), encoded by pchi:PC41400_10305 or smu:SMU_14.
- deoxyribose-1-phosphate + Guanine → Phosphate + Deoxyguanosine in the cytosol. Deoxyguanosine:orthophosphate ribosyltransferase (EC 2.4.2.1, 2.4.2.4), encoded by smu:SMU_1227 or smu:SMU_1229.
- HYXN + deoxyribose-1-phosphate → Deoxyinosine + Phosphate in the cytosol. Deoxyinosine:orthophosphate ribosyltransferase (EC 2.4.2.1, 2.4.2.4), encoded by smu:SMU_1227 or smu:SMU_1229.
- H2O + L-Glutamine + PRPP → 5-Phosphoribosylamine + PPi + L-Glutamate + H+ in the cytosol. Glutamine Ribosylpyrophosphate 5-Phosphate Amidotransferase (EC 2.4.2.14), encoded by smu:SMU_32.
- ATP + Glycine + 5-Phosphoribosylamine → GAR + ADP + Phosphate + H+ in the cytosol. Phosphoribosylglycinamide Synthetase (EC 6.3.4.13), encoded by smu:SMU_48.
- ATP + GTP ⇌ Guanosine 5'-triphosphate,3'-diphosphate + AMP + 2 H+ in the cytosol. Gtp Diphosphokinase (EC 2.7.6.5), encoded by smu:SMU_1046c or smu:SMU_2044 or lai:LAC30SC_07970 or smua:SMUFR_0805.
- H2O + Guanosine 5'-triphosphate,3'-diphosphate → Guanosine 3',5'-bis(diphosphate) + Phosphate + H+ in the cytosol. Guanosine-5'-Triphosphate,3'-Diphosphate Pyrophosphatase (EC 3.6.1.11, 3.6.1.40), encoded by tav:G4V39_10830.
- H2O + Guanosine 3',5'-bis(diphosphate) → PPi + GDP in the cytosol. Guanosine-3',5'-bis(diphosphate) 3'-pyrophosphohydrolase (EC 3.1.7.2), encoded by smu:SMU_2044.
- ADPribose + H2O → AMP + 2 H+ + ribose-5-phosphate in the cytosol. Adp-Ribose Pyrophosphatase (EC 3.6.1.-, 3.6.1.13, 3.6.1.21), encoded by smu:SMU_1634c or ctyk:CTK_C19250 or sula:BFU36_10370.
- H2O + ATP → ADP + Phosphate + H+ in the cytosol. 3.6.4.9-RXN (EC 3.6.1.15, 3.6.1.3, 3.6.1.5), encoded by for:FORMB_14100 or smu:SMU_426 or saf:SULAZ_1426 or sagr:SAIL_4670.
- ATP + APS → AppppA + Sulfate + H+ in the cytosol. APS:ATP adenylyltransferase (EC 2.7.7.53), encoded by cef:CE0265 or paeq:R50912_01205.
- ATP + ADP → Phosphate + H+ + AppppA in the cytosol. ADP:ATP adenylyltransferase (EC 2.7.7.53), encoded by cef:CE0265 or paeq:R50912_01205.
- 5'-Phosphoribosyl-4-carboxy-5-aminoimidazole + ATP + L-Aspartate → SAICAR + ADP + Phosphate + 2 H+ in the cytosol. Phosphoribosylaminoimidazole-Succinocarboxamide Synthetase (EC 6.3.2.6), encoded by smu:SMU_29.
- 5'-Phosphoribosyl-4-carboxy-5-aminoimidazole → H+ + 5-phosphoribosyl-5-carboxyaminoimidazole in the cytosol. 5-carboxyamino-1-(5-phospho-D-ribosyl)imidazole carboxymutase (EC 5.4.99.18), encoded by smua:SMUFR_0044.
- PRPP + HYXN → PPi + H+ + IMP in the cytosol. Hypoxanthine Phosphoribosyltransferase (EC 2.4.2.8), encoded by smu:SMU_14.